One subsystem of Nostoc_punctiforme_PCC_73102_net_KBase_model (jackmeersman/ComputationalBiologyResearch), a genome-scale metabolic model of Nostoc punctiforme PCC 73102: 4 reactions and 6 genes.
The model file names no subsystems; reactions are grouped by the subsystem or pathway that their identifiers have in BiGG, VMH, KEGG or MetaCyc, so a group may be only a fragment of its pathway.

1. UDP-N-acetylmuramate:L-alanine ligase (ADP-forming), EC 6.3.2.8
   ATP + L-Alanine + UDP-MurNAc -> ADP + Phosphate + H+ + UDP-N-acetylmuramoyl-L-alanine  (cytosol_0)
   Genes: kb|g.27055.CDS.599

2. UDP-N-acetylmuramoyl-L-alanine:D-glutamate ligase(ADP-forming), EC 6.3.2.9
   ATP + D-Glutamate + UDP-N-acetylmuramoyl-L-alanine -> ADP + Phosphate + H+ + UDP-N-acetylmuramoyl-L-alanyl-D-glutamate  (cytosol_0)
   Genes: kb|g.27055.CDS.4408

3. glutamate racemase, EC 5.1.1.3
   L-Glutamate <-> D-Glutamate  (cytosol_0)
   Genes: ((kb|g.27055.CDS.1470)) or ((kb|g.27055.CDS.5730))

4. D glutamate hydro lyase cyclizing 5 oxo D proline forming, EC 4.2.1.48
   D-Glutamate <-> H2O + 5-Oxo-D-proline  (cytosol_0)
   Genes: kb|g.27055.CDS.4821 or kb|g.27055.CDS.2621

Genes: kb|g.27055.CDS.4821, kb|g.27055.CDS.2621, kb|g.27055.CDS.599, kb|g.27055.CDS.4408, kb|g.27055.CDS.1470, kb|g.27055.CDS.5730

Subsystem: D-Glutamine and D-glutamate metabolism